One subsystem of AGORA2 Staphylococcus epidermidis VCU118, a genome-scale metabolic model of Staphylococcus epidermidis VCU118, version 2.01: 37 reactions and 35 genes.

reaction | equation | compartment | EC | gene rule | PMID
(S)-2-methylbutanoyl-CoA:enzyme N6-(dihydrolipoyl)lysine S-(2-methylbutanoyl)transferase | 2-methylbutanoyl-CoA(4-) + dihydrolipoamide <-> S-(2-Methylbutanoyl)-dihydrolipoamide + Coenzyme A | cytosol | 2.3.1.168 | SEVCU118_RS05815 | -
3-methylbutanoyl-CoA:enzyme N6-(dihydrolipoyl)lysine | dihydrolipoamide + Isovaleryl-CoA <-> S-(2-Methylbutanoyl)-dihydrolipoamide + Coenzyme A | cytosol | 2.3.1.168 | SEVCU118_RS05815 | -
LPAMMBT2 | 2-Methyl-1-hydroxybutyl-TPP + lipoamide <-> S-(2-Methylbutanoyl)-dihydrolipoamide + Thiamine diphosphate | cytosol | 1.2.4.4 | SEVCU118_RS05805 and SEVCU118_RS05810 | -
Branched-chain alpha-keto acid dehydrogenase, E1 component, beta subunit (EC 1.2.4.4) | 3-methyl-2-oxobutanoate + proton + Thiamine diphosphate -> 2-Methyl-1-hydroxypropyl-TPP + Carbon dioxide | cytosol | 1.2.4.4 | SEVCU118_RS05805 and SEVCU118_RS05810 | -
LPAMMPT | 2-Methyl-1-hydroxypropyl-TPP + lipoamide <-> S-(2-Methylpropanoyl)-dihydrolipoamide + Thiamine diphosphate | cytosol | 1.2.4.4 | SEVCU118_RS05810 and SEVCU118_RS05805 | -
2-methylpropanoyl-coa[c]:enzyme N6-(dihydrolipoyl)lysine | dihydrolipoamide + isobutyryl-CoA(4-) <-> S-(2-Methylpropanoyl)-dihydrolipoamide + Coenzyme A | cytosol | 2.3.1.168 | SEVCU118_RS05815 | -
3 methyl 2 oxopentanoate decarboxylase | 3-methyl-2-oxopentanoate + proton + Thiamine diphosphate -> 2-Methyl-1-hydroxybutyl-TPP + Carbon dioxide | cytosol | 1.2.4.4 | SEVCU118_RS05810 and SEVCU118_RS05805 | -
4-methyl-2-oxopentanoate decarboxylase | 4-methyl-2-oxopentanoate + proton + Thiamine diphosphate -> 3-Methyl-1-hydroxybutyl-TPP + Carbon dioxide | cytosol | 1.2.4.4 | SEVCU118_RS05805 and SEVCU118_RS05810 | -
LPAMMBT | 3-Methyl-1-hydroxybutyl-TPP + lipoamide <-> S-(3-Methylbutanoyl)-dihydrolipoamide + Thiamine diphosphate | cytosol | 1.2.4.4 | SEVCU118_RS05810 and SEVCU118_RS05805 | -
(S)-2-Aceto-2-hydroxybutanoate pyruvate-lyase (carboxylating) | 2-Oxobutanoate + Hydroxy ethyl Thiamin diphosphate <-> (S)-2-Aceto-2-hydroxybutanoate + Thiamine diphosphate | cytosol | 2.2.1.6 | 904336.3.1819_7.peg or 904336.3.1820_6.peg | -
(S)-2-Aceto-2-hydroxybutanoate isomerase | (S)-2-Aceto-2-hydroxybutanoate <-> (R)-3-Hydroxy-3-methyl-2-oxopentanoate | cytosol | 1.1.1.86, 5.4.99.3 | (WP_002487338.1 or SEVCU118_RS02890) or (WP_002487338.1 or SEVCU118_RS02890) | -
(R)-2,3-Dihydroxy-3-methylpentanoate:NADP+ oxidoreductase | (R)-2,3-Dihydroxy-3-methylpentanoate + Nicotinamide adenine dinucleotide phosphate <-> (R)-3-Hydroxy-3-methyl-2-oxopentanoate + proton + Nicotinamide adenine dinucleotide phosphate - reduced | cytosol | 1.1.1.86 | (SEVCU118_RS02890 or WP_002487338.1) or (SEVCU118_RS02890 or WP_002487338.1) | -
ketol-acid reductoisomerase (2-Acetolactate) | (S)-2-Aceto-2-hydroxybutanoate + proton + Nicotinamide adenine dinucleotide phosphate - reduced <-> (R)-2,3-Dihydroxy-3-methylpentanoate + Nicotinamide adenine dinucleotide phosphate | cytosol | 1.1.1.86 | 904336.3.1818.peg | -
Dihydroxy-acid dehydratase (2,3-dihydroxy-3-methylpentanoate) | (R)-2,3-Dihydroxy-3-methylpentanoate -> 3-methyl-2-oxopentanoate + Water | cytosol | 4.2.1.9 | 904336.3.1821.peg | -
Isoleucine Transaminase | 2-Oxoglutarate + L-isoleucine <-> 3-methyl-2-oxopentanoate + L-glutamate | cytosol | 2.6.1.42 | 904336.3.866_18.peg | -
Leucine Transaminase | 2-Oxoglutarate + L-leucine <-> 4-methyl-2-oxopentanoate + L-glutamate | cytosol | 2.6.1.42, 2.6.1.6, 2.6.1.67 | 904336.3.866_18.peg | -
Valine Transaminase | 2-Oxoglutarate + L-valine <-> 3-methyl-2-oxobutanoate + L-glutamate | cytosol | 2.6.1.42, 2.6.1.6 | 904336.3.866_18.peg | -
3-methyl-2-oxobutanoate synthase | 3-Carboxy-3-hydroxy-4-methylpentanoate + Coenzyme A + proton <-> 3-methyl-2-oxobutanoate + Acetyl-CoA + Water | cytosol | 2.3.3.13, 4.1.3.12 | 904336.3.1817.peg | -
pyruvatethiamin diphosphate acetaldehydetransferase | proton + Pyruvate + Thiamine diphosphate -> Carbon dioxide + Hydroxy ethyl Thiamin diphosphate | cytosol | 2.2.1.6 | (SEVCU118_RS06810 or WP_002486915.1) or (SEVCU118_RS02885 and SEVCU118_RS02880) or SEVCU118_RS07195 or (SEVCU118_RS10155 and SEVCU118_RS10150) or (EQW00_RS04440 or WP_002486862.1) or (WP_002486915.1 or SEVCU118_RS06810) | -
2-Acetolactate pyruvate-lyase (carboxylating) | (S)-2-Acetolactate + Thiamine diphosphate <-> Hydroxy ethyl Thiamin diphosphate + Pyruvate | cytosol | 2.2.1.6 | 904336.3.1819_7.peg or 904336.3.1820_6.peg | -
acetolactate synthase | proton + 2 Pyruvate -> (S)-2-Acetolactate + Carbon dioxide | cytosol | 2.2.1.6 | WP_002486862.1 or EQW00_RS04440 | -
(S)-2-Acetolactate isomerase | (S)-2-Acetolactate <-> 2-Oxo-3-hydroxyisovalerate | cytosol | 5.4.99.3, 1.1.1.86 | 904336.3.1818.peg | -
ketol-acid reductoisomerase (2,3-dihydroxy-3-methylbutanoate) | (R)-2,3-Dihydroxy-3-methylbutanoate + Nicotinamide adenine dinucleotide phosphate <-> 2-Oxo-3-hydroxyisovalerate + proton + Nicotinamide adenine dinucleotide phosphate - reduced | cytosol | 1.1.1.86 | 904336.3.1818.peg | -
ketol-acid reductoisomerase (2,3-dihydroxy-3-methylbutanoate) | (R)-2,3-Dihydroxy-3-methylbutanoate + Nicotinamide adenine dinucleotide phosphate <-> (S)-2-Acetolactate + proton + Nicotinamide adenine dinucleotide phosphate - reduced | cytosol | 1.1.1.86 | 904336.3.1818.peg | -
Lipoamide synthase | S-Acetyldihydrolipoamide + Thiamine diphosphate -> Hydroxy ethyl Thiamin diphosphate + lipoamide | cytosol | 1.2.4.1 | SEVCU118_RS10150 and SEVCU118_RS10155 | -
(S)-2-methylbutanoyl-CoA:oxygen 2,3-oxidoreductase | 2 2-methylbutanoyl-CoA(4-) + O2 -> 2 2-methylcrotonoyl-CoA(4-) + 2 Water | cytosol | 1.3.8.1 | SEVCU118_RS04480 | -
acyl-CoA dehydrogenase (Isobutiryl-CoA) | 2 isobutyryl-CoA(4-) + O2 -> 2 2-Methylprop-2-enoyl-CoA + 2 Water | cytosol | 1.3.8.1 | SEVCU118_RS04480 | -
(2S)-alpha-Leucine 2,3-aminomutase | L-leucine <-> (3R)-beta-Leucine | cytosol | - | WP_032604531.1 or SEVCU118_RS09625 | -
dihydroxy-acid dehydratase (2,3-dihydroxy-3-methylbutanoate) | (R)-2,3-Dihydroxy-3-methylbutanoate -> 3-methyl-2-oxobutanoate + Water | cytosol | 4.2.1.9 | 904336.3.1821.peg | -
3 hydroxyisobutyrate dehydrogenase | 3-hydroxy-2-methylpropanoate + Nicotinamide adenine dinucleotide -> 2-methyl-3-oxopropanoate + proton + Nicotinamide adenine dinucleotide - reduced | cytosol | 1.1.1.31 | WP_002487582.1 or WP_002504231.1 or SEVCU118_RS10065 or SEVCU118_RS00585 or SEVCU118_RS01030 | -
(2R,3S)-3-methylmalate:NAD+ oxidoreductase | D-erythro-3-Methylmalate + Nicotinamide adenine dinucleotide -> 2-Oxobutanoate + Carbon dioxide + Nicotinamide adenine dinucleotide - reduced | cytosol | - | 904336.3.1816.peg | -
3-isopropylmalate dehydrogenase (EC 1.1.1.85) | 3-Carboxy-2-hydroxy-4-methylpentanoate + Nicotinamide adenine dinucleotide <-> 3-Carboxy-4-methyl-2-oxopentanoate + proton + Nicotinamide adenine dinucleotide - reduced | cytosol | 1.1.1.85 | 904336.3.1816.peg | -
2-Oxo-4-methyl-3-carboxypentanoate decarboxylation | 3-Carboxy-4-methyl-2-oxopentanoate + proton -> 4-methyl-2-oxopentanoate + Carbon dioxide | cytosol | 1.1.1.85 | - | -
3-isopropylmalate dehydratase | 3-Carboxy-2-hydroxy-4-methylpentanoate <-> 2-Isopropylmaleate + Water | cytosol | 4.2.1.33 | 904336.3.1814_16.peg or 904336.3.1815_15.peg | -
2-isopropylmalate hydratase | 2-Isopropylmaleate + Water <-> 3-Carboxy-3-hydroxy-4-methylpentanoate | cytosol | 4.2.1.33 | 904336.3.1814_16.peg or 904336.3.1815_15.peg | -
2-Methylacetyl-CoA thiolase | 2-methylacetoacetyl-CoA(4-) + Coenzyme A -> Acetyl-CoA + Propanoyl-CoA | cytosol | 2.3.1.16 | SEVCU118_RS07465 or SEVCU118_RS04320 | -
L-Valine carboxy-lyase | proton + L-valine <-> Carbon dioxide + Isobutylamine | cytosol | - | SEVCU118_RS05310 or WP_002487046.1 | -

Subsystem: Valine, leucine, and isoleucine metabolism